1206743.4 (emmamglass/ProbioticsAndWomensHealth): alpha-Linolenic acid metabolism
Organism: Nocardia veterana NBRC 100344
6 reactions and 9 genes.
The model file names no subsystems; reactions are grouped by the subsystem or pathway that their identifiers have in BiGG, VMH, KEGG or MetaCyc, so a group may be only a fragment of its pathway.
Gene identifiers with a prefix, such as nbr:O3I_024075, appear to be sequence matches in KEGG and can belong to other species.

- OPC4-CoA + FAD <=> trans-2-Enoyl-OPC4-CoA + FADH2 in the cytosol. rxn07686 (EC 1.3.3.6), encoded by nbr:O3I_024075 or nno:NONO_c31800 or cdo:CDOO_09020 or nod:FOH10_16085.
- OPC8-CoA + FAD <=> trans-2-Enoyl-OPC8-CoA + FADH2 in the cytosol. rxn07678 (EC 1.3.3.6), encoded by nbr:O3I_024075 or nno:NONO_c31800 or cdo:CDOO_09020 or nod:FOH10_16085.
- OPC6-CoA + FAD <=> trans-2-Enoyl-OPC6-CoA + FADH2 in the cytosol. rxn07682 (EC 1.3.3.6), encoded by nbr:O3I_024075 or nno:NONO_c31800 or cdo:CDOO_09020 or nod:FOH10_16085.
- (+)-7-Isojasmonic acid CoA + Acetyl-CoA <=> 3-Oxo-OPC4-CoA + CoA in the cytosol. rxn07689 (EC 2.3.1.16), encoded by nno:NONO_c13420 or nno:NONO_c75070 or nno:NONO_c10910 or nno:NONO_c63080 or god:GKZ92_15250.
- OPC6-CoA + Acetyl-CoA <=> 3-Oxo-OPC8-CoA + CoA in the cytosol. rxn07681 (EC 2.3.1.16), encoded by nno:NONO_c13420 or nno:NONO_c75070 or nno:NONO_c10910 or nno:NONO_c63080 or god:GKZ92_15250.
- OPC4-CoA + Acetyl-CoA <=> 3-Oxo-OPC6-CoA + CoA in the cytosol. rxn07685 (EC 2.3.1.16), encoded by nno:NONO_c13420 or nno:NONO_c75070 or nno:NONO_c10910 or nno:NONO_c63080 or god:GKZ92_15250.